Model Exported from COBRA Toolbox (emilpaulitz/PCM): fatty acid synthesis
Organism: Arabidopsis thaliana
39 reactions and 25 genes.

1. A-CoA carboxylase, EC 6.4.1.2
   Adenosine 5-triphosphate + [FA0705] CoA 2:0 [Acetyl coenzyme A] + Bicarbonate → Adenosine 5-diphosphate + Orthophosphate + H+, proton + [FA0705] CoA 3:1;O2 [Malonyl-Coenzyme A]  (chloroplast)

2. enoyl-(acyl carrier protein) reductase, EC 1.3.1.9
   NADH + H+, proton + [FA0706] 4:1(2E)-acp [But-2-enoyl-(acyl-carrier-protein)] → NAD+ + [FA0706] 4:0-acp [Butyryl-(acyl-carrier-protein)]  (chloroplast)
   Genes: LOC4345286 or LOC4346596 or lcl_NC_029263.1_prot_XP_015648059.1_1264 or lcl_NC_029263.1_prot_XP_015648060.1_1265

3. ketoacyl-(ACP) synthase I, EC 2.3.1.41
   H+, proton + Malonyl-acyl-carrier-protein + [FA0706] 4:0-acp [Butyryl-(acyl-carrier-protein)] → CO2, carbon dioxide + holo-[acyl-carrier-protein] + [FA0706] 6:1;O-acp [3-Oxohexanoyl-(acyl-carrier-protein)]  (chloroplast)
   Genes: LOC4335962 or LOC4340392 or lcl_NC_029259.1_prot_XP_015634289.1_1515 or lcl_NC_029261.1_prot_XP_015640876.1_802
   Evidence: PMID 21081696

4. malonyl-CoA:[acyl-carrier-protein] S-malonyltransferase, EC 2.3.1.39, 2.3.1.85, 2.3.1.86, 2.3.1.-
   [FA0705] CoA 3:1;O2 [Malonyl-Coenzyme A] + holo-[acyl-carrier-protein] ⇌ CoA + Malonyl-acyl-carrier-protein  (chloroplast)
   Genes: lcl_NC_029258.1_prot_XP_015628213.1_1955

5. ketoacyl-(ACP) synthase I, EC 2.3.1.41
   H+, proton + Malonyl-acyl-carrier-protein + [FA0706] 6:0-acp [Hexanoyl-(acyl-carrier-protein)] → CO2, carbon dioxide + holo-[acyl-carrier-protein] + [FA0706] 8:1;O-acp [3-Oxooctanoyl-(acyl-carrier-protein)]  (chloroplast)
   Genes: LOC4335962 or LOC4340392 or lcl_NC_029259.1_prot_XP_015634289.1_1515 or lcl_NC_029261.1_prot_XP_015640876.1_802
   Evidence: PMID 21081696

6. decanoyl-[acyl-carrier protein] hydrolase, EC 3.1.2.21
   H2O, water + [FA0706] 10:0-acp [Decanoyl-(acyl-carrier-protein)] ⇌ H+, proton + holo-[acyl-carrier-protein] + Decanoic acid  (chloroplast)
   Genes: Q39473

7. enoyl-(acyl carrier protein) reductase, EC 1.3.1.9
   NADH + H+, proton + [FA0706] 6:1(2E)-acp [trans-Hex-2-enoyl-(acyl-carrier-protein)] → NAD+ + [FA0706] 6:0-acp [Hexanoyl-(acyl-carrier-protein)]  (chloroplast)
   Genes: LOC4345286 or LOC4346596 or lcl_NC_029263.1_prot_XP_015648059.1_1264 or lcl_NC_029263.1_prot_XP_015648060.1_1265

8. enoyl-(acyl carrier protein) reductase, EC 1.3.1.9
   NADH + H+, proton + [FA0706] 8:1(2E)-acp [trans-Oct-2-enoyl-(acyl-carrier-protein)] → NAD+ + [FA0706] 8:0-acp [Octanoyl-(acyl-carrier-protein)]  (chloroplast)
   Genes: LOC4345286 or LOC4346596 or lcl_NC_029263.1_prot_XP_015648059.1_1264 or lcl_NC_029263.1_prot_XP_015648060.1_1265

9. ketoacyl-(ACP) synthase I, EC 2.3.1.41
   H+, proton + Malonyl-acyl-carrier-protein + [FA0706] 8:0-acp [Octanoyl-(acyl-carrier-protein)] → CO2, carbon dioxide + holo-[acyl-carrier-protein] + [FA0706] 10:1;O-acp [3-Oxodecanoyl-(acyl-carrier-protein)]  (chloroplast)
   Genes: LOC4335962 or LOC4340392 or lcl_NC_029259.1_prot_XP_015634289.1_1515 or lcl_NC_029261.1_prot_XP_015640876.1_802
   Evidence: PMID 21081696

10. dodecanoyl-[acyl-carrier-protein] hydrolase, EC 3.1.2.21
   H2O, water + [FA0706] 12:0-acp [Lauroyl-(acyl-carrier-protein)] ⇌ H+, proton + holo-[acyl-carrier-protein] + Dodecanoic acid  (chloroplast)
   Genes: FaTA [At3g25110] or AT4G13050 [At4g13050]

11. enoyl-(acyl carrier protein) reductase, EC 1.3.1.9
   NADH + H+, proton + [FA0706] 10:1(2E)-acp [10:1(2E)-acp [trans-Dec-2-enoyl-(acyl-carrier-protein)]] → NAD+ + [FA0706] 10:0-acp [Decanoyl-(acyl-carrier-protein)]  (chloroplast)
   Genes: LOC4345286 or LOC4346596 or lcl_NC_029263.1_prot_XP_015648059.1_1264 or lcl_NC_029263.1_prot_XP_015648060.1_1265

12. ketoacyl-(ACP) synthase I, EC 2.3.1.41
   H+, proton + Malonyl-acyl-carrier-protein + [FA0706] 10:0-acp [Decanoyl-(acyl-carrier-protein)] → CO2, carbon dioxide + holo-[acyl-carrier-protein] + [FA0706] 12:1;O-acp [3-Oxododecanoyl-(acyl-carrier-protein)]  (chloroplast)
   Genes: LOC4335962 or LOC4340392 or lcl_NC_029259.1_prot_XP_015634289.1_1515 or lcl_NC_029261.1_prot_XP_015640876.1_802
   Evidence: PMID 21081696

13. octanoyl-[acyl-carrier protein] hydrolase, EC 3.1.2.21
   H2O, water + [FA0706] 8:0-acp [Octanoyl-(acyl-carrier-protein)] ⇌ holo-[acyl-carrier-protein] + Octanoic acid  (chloroplast)
   Genes: Q39473

14. 3-oxoacyl-(acyl-carrier-protein) reductase, EC 1.1.1.100
   NADPH + H+, proton + [FA0706] 12:1;O-acp [3-Oxododecanoyl-(acyl-carrier-protein)] → NADP+ + [FA0706] 12:0;O-acp [(R)-3-Hydroxydodecanoyl-(acyl-carrier-protein)]  (chloroplast)
   Genes: LOC4329424 or LOC4335609 or LOC4337759 or LOC4342507

15. 3-hydroxyacyl-(acyl-carrier-protein) dehydratase, EC 4.2.1.59
   [FA0706] 12:0;O-acp [(R)-3-Hydroxydodecanoyl-(acyl-carrier-protein)] → H2O, water + [FA0706] 12:1(2E)-acp [trans-Dodec-2-enoyl-(acyl-carrier-protein)]  (chloroplast)
   Genes: LOC4338898 or LOC4344973 or lcl_NC_029260.1_prot_XP_015640705.1_2016 or lcl_NC_029263.1_prot_XP_015650487.1_866
   Evidence: PMID 19101548

16. tetradecanoyl-[acyl-carrier protein] hydrolase, EC 3.1.2.14
   H2O, water + [FA0706] 14:0-acp [Tetradecanoyl-(acyl-carrier-protein)] → holo-[acyl-carrier-protein] + Tetradecanoic acid  (chloroplast)
   Genes: FaTA [At3g25110] or AT4G13050 [At4g13050]
   Note: Imported from aragem model, gpr from Uniprot

17. enoyl-(acyl carrier protein) reductase, EC 1.3.1.9
   NADH + H+, proton + [FA0706] 12:1(2E)-acp [trans-Dodec-2-enoyl-(acyl-carrier-protein)] → NAD+ + [FA0706] 12:0-acp [Lauroyl-(acyl-carrier-protein)]  (chloroplast)
   Genes: LOC4345286 or LOC4346596 or lcl_NC_029263.1_prot_XP_015648059.1_1264 or lcl_NC_029263.1_prot_XP_015648060.1_1265

18. ketoacyl-(ACP) synthase I, EC 2.3.1.41
   H+, proton + Malonyl-acyl-carrier-protein + [FA0706] 12:0-acp [Lauroyl-(acyl-carrier-protein)] → CO2, carbon dioxide + holo-[acyl-carrier-protein] + [FA0706] 14:1;O-acp [3-Oxotetradecanoyl-(acyl-carrier-protein)]  (chloroplast)
   Genes: LOC4335962 or LOC4340392 or lcl_NC_029259.1_prot_XP_015634289.1_1515 or lcl_NC_029261.1_prot_XP_015640876.1_802
   Evidence: PMID 21081696

19. 3-oxoacyl-(acyl-carrier-protein) reductase, EC 1.1.1.100
   NADPH + H+, proton + [FA0706] 14:1;O-acp [3-Oxotetradecanoyl-(acyl-carrier-protein)] → NADP+ + [FA0706] 14:0;O-acp [(3R)-3-Hydroxytetradecanoyl-(acyl-carrier-protein)]  (chloroplast)
   Genes: LOC4329424 or LOC4335609 or LOC4337759 or LOC4342507

20. 3-hydroxyacyl-(acyl-carrier-protein) dehydratase, EC 4.2.1.59
   [FA0706] 14:0;O-acp [(3R)-3-Hydroxytetradecanoyl-(acyl-carrier-protein)] → H2O, water + [FA0706] 14:1(2E)-acp [trans-Tetradec-2-enoyl-(acyl-carrier-protein)]  (chloroplast)
   Genes: LOC4338898 or LOC4344973 or lcl_NC_029260.1_prot_XP_015640705.1_2016 or lcl_NC_029263.1_prot_XP_015650487.1_866
   Evidence: PMID 19101548

21. enoyl-(acyl carrier protein) reductase, EC 1.3.1.9
   NADH + H+, proton + [FA0706] 14:1(2E)-acp [trans-Tetradec-2-enoyl-(acyl-carrier-protein)] → NAD+ + [FA0706] 14:0-acp [Tetradecanoyl-(acyl-carrier-protein)]  (chloroplast)
   Genes: LOC4345286 or LOC4346596 or lcl_NC_029263.1_prot_XP_015648059.1_1264 or lcl_NC_029263.1_prot_XP_015648060.1_1265

22. ketoacyl-(ACP) synthase I, EC 2.3.1.41
   H+, proton + Malonyl-acyl-carrier-protein + [FA0706] 14:0-acp [Tetradecanoyl-(acyl-carrier-protein)] → CO2, carbon dioxide + holo-[acyl-carrier-protein] + [FA0706] 16:1;O-acp [3-Oxohexadecanoyl-(acyl-carrier-protein)]  (chloroplast)
   Genes: LOC4335962 or LOC4340392 or lcl_NC_029259.1_prot_XP_015634289.1_1515 or lcl_NC_029261.1_prot_XP_015640876.1_802
   Evidence: PMID 21081696

23. 3-oxoacyl-(acyl-carrier-protein) reductase, EC 1.1.1.100
   NADPH + H+, proton + [FA0706] 16:1;O-acp [3-Oxohexadecanoyl-(acyl-carrier-protein)] → NADP+ + [FA0706] 16:0;O-acp [(3R)-3-Hydroxypalmitoyl-(acyl-carrier-protein)]  (chloroplast)
   Genes: LOC4329424 or LOC4335609 or LOC4337759 or LOC4342507

24. 3-hydroxyacyl-(acyl-carrier-protein) dehydratase, EC 4.2.1.59
   [FA0706] 16:0;O-acp [(3R)-3-Hydroxypalmitoyl-(acyl-carrier-protein)] → H2O, water + [FA0706] 16:1(2E)-acp [trans-Hexadec-2-enoyl-(acyl-carrier-protein)]  (chloroplast)
   Genes: LOC4338898 or LOC4344973 or lcl_NC_029260.1_prot_XP_015640705.1_2016 or lcl_NC_029263.1_prot_XP_015650487.1_866
   Evidence: PMID 19101548

25. enoyl-(acyl carrier protein) reductase, EC 1.3.1.9
   NADH + H+, proton + [FA0706] 16:1(2E)-acp [trans-Hexadec-2-enoyl-(acyl-carrier-protein)] → NAD+ + [FA0706] 16:0-acp [Hexadecanoyl-[acyl-carrier-protein]]  (chloroplast)
   Genes: LOC4345286 or LOC4346596 or lcl_NC_029263.1_prot_XP_015648059.1_1264 or lcl_NC_029263.1_prot_XP_015648060.1_1265

26. ketoacyl-(ACP) synthase II, EC 2.3.1.179
   H+, proton + Malonyl-acyl-carrier-protein + [FA0706] 16:0-acp [Hexadecanoyl-[acyl-carrier-protein]] → CO2, carbon dioxide + holo-[acyl-carrier-protein] + [FA0706] 18:1;O-acp [3-Oxostearoyl-(acyl-carrier-protein)]  (chloroplast)

27. 3-oxoacyl-(acyl-carrier-protein) reductase, EC 1.1.1.100
   NADPH + H+, proton + [FA0706] 18:1;O-acp [3-Oxostearoyl-(acyl-carrier-protein)] → NADP+ + [FA0706] 18:0;O-acp [(R)-3-Hydroxyoctadecanoyl-(acyl-carrier-protein)]  (chloroplast)
   Genes: LOC4329424 or LOC4335609 or LOC4337759 or LOC4342507

28. 3-hydroxyacyl-(acyl-carrier-protein) dehydratase, EC 4.2.1.59
   [FA0706] 18:0;O-acp [(R)-3-Hydroxyoctadecanoyl-(acyl-carrier-protein)] → H2O, water + [FA0706] 18:1(2E)-acp [trans-Octadec-2-enoyl-(acyl-carrier-protein)]  (chloroplast)
   Genes: LOC4338898 or LOC4344973 or lcl_NC_029260.1_prot_XP_015640705.1_2016 or lcl_NC_029263.1_prot_XP_015650487.1_866
   Evidence: PMID 19101548

29. enoyl-(acyl carrier protein) reductase, EC 1.3.1.9
   NADH + H+, proton + [FA0706] 18:1(2E)-acp [trans-Octadec-2-enoyl-(acyl-carrier-protein)] → NAD+ + [FA0706] 18:0-acp [Stearoyl-(acyl-carrier-protein)]  (chloroplast)
   Genes: LOC4345286 or LOC4346596 or lcl_NC_029263.1_prot_XP_015648059.1_1264 or lcl_NC_029263.1_prot_XP_015648060.1_1265

30. stearoyl-(acyl-carrier-protein) 9-desaturase, EC 1.14.19.2
   O2, oxygen + 2 H+, proton + 2 Reduced ferredoxin + [FA0706] 18:0-acp [Stearoyl-(acyl-carrier-protein)] → 2 H2O, water + 2 Oxidized ferredoxin + [FA0706] 18:1(9Z)-acp [Oleoyl-(acyl-carrier-protein)]  (chloroplast)
   Genes: LOC4324844 or LOC4335627 or lcl_NC_029256.1_prot_XP_015622023.1_5322 or lcl_NC_029259.1_prot_XP_015636259.1_1064
   Evidence: PMID 17072561

31. 3-oxoacyl-(acyl-carrier-protein) reductase, EC 1.1.1.100
   NADPH + H+, proton + [FA0706] 4:0-acp [Acetoacetyl-(acyl-carrier-protein)] → NADP+ + [FA0706] 4:0;3OH-acp [(3R)-3-Hydroxybutanoyl-(acyl-carrier-protein)]  (chloroplast)
   Genes: LOC4329424 or LOC4335609 or LOC4337759 or LOC4342507

32. 3-hydroxyacyl-(acyl-carrier-protein) dehydratase, EC 4.2.1.59
   [FA0706] 4:0;3OH-acp [(3R)-3-Hydroxybutanoyl-(acyl-carrier-protein)] → H2O, water + [FA0706] 4:1(2E)-acp [But-2-enoyl-(acyl-carrier-protein)]  (chloroplast)
   Genes: LOC4338898 or LOC4344973 or lcl_NC_029260.1_prot_XP_015640705.1_2016 or lcl_NC_029263.1_prot_XP_015650487.1_866
   Evidence: PMID 19101548

33. 3-oxoacyl-(acyl-carrier-protein) reductase, EC 1.1.1.100
   NADPH + H+, proton + [FA0706] 6:1;O-acp [3-Oxohexanoyl-(acyl-carrier-protein)] → NADP+ + [FA0706] 6:0;O-acp [(R)-3-Hydroxyhexanoyl-(acyl-carrier-protein)]  (chloroplast)
   Genes: LOC4329424 or LOC4335609 or LOC4337759 or LOC4342507

34. 3-hydroxyacyl-(acyl-carrier-protein) dehydratase, EC 4.2.1.59
   [FA0706] 6:0;O-acp [(R)-3-Hydroxyhexanoyl-(acyl-carrier-protein)] → H2O, water + [FA0706] 6:1(2E)-acp [trans-Hex-2-enoyl-(acyl-carrier-protein)]  (chloroplast)
   Genes: LOC4338898 or LOC4344973 or lcl_NC_029260.1_prot_XP_015640705.1_2016 or lcl_NC_029263.1_prot_XP_015650487.1_866
   Evidence: PMID 19101548

35. 3-oxoacyl-(acyl-carrier-protein) reductase, EC 1.1.1.100
   NADPH + H+, proton + [FA0706] 8:1;O-acp [3-Oxooctanoyl-(acyl-carrier-protein)] → NADP+ + [FA0706] 8:1;O-acp [(3R)-3-Hydroxyoctanoyl-(acyl-carrier-protein)]  (chloroplast)
   Genes: LOC4329424 or LOC4335609 or LOC4337759 or LOC4342507

36. 3-hydroxyacyl-(acyl-carrier-protein) dehydratase, EC 4.2.1.59
   [FA0706] 8:1;O-acp [(3R)-3-Hydroxyoctanoyl-(acyl-carrier-protein)] → H2O, water + [FA0706] 8:1(2E)-acp [trans-Oct-2-enoyl-(acyl-carrier-protein)]  (chloroplast)
   Genes: LOC4338898 or LOC4344973 or lcl_NC_029260.1_prot_XP_015640705.1_2016 or lcl_NC_029263.1_prot_XP_015650487.1_866
   Evidence: PMID 19101548

37. 3-oxoacyl-(acyl-carrier-protein) reductase, EC 1.1.1.100
   NADPH + H+, proton + [FA0706] 10:1;O-acp [3-Oxodecanoyl-(acyl-carrier-protein)] → NADP+ + [FA0706] 10:0;O-acp [(R)-3-Hydroxydecanoyl-(acyl-carrier-protein)]  (chloroplast)
   Genes: LOC4329424 or LOC4335609 or LOC4337759 or LOC4342507

38. 3-hydroxyacyl-(acyl-carrier-protein) dehydratase, EC 4.2.1.59
   [FA0706] 10:0;O-acp [(R)-3-Hydroxydecanoyl-(acyl-carrier-protein)] → H2O, water + [FA0706] 10:1(2E)-acp [10:1(2E)-acp [trans-Dec-2-enoyl-(acyl-carrier-protein)]]  (chloroplast)
   Genes: LOC4338898 or LOC4344973 or lcl_NC_029260.1_prot_XP_015640705.1_2016 or lcl_NC_029263.1_prot_XP_015650487.1_866
   Evidence: PMID 19101548

39. ketoacyl-(ACP) synthase III, EC 2.3.1.180
   [FA0705] CoA 2:0 [Acetyl coenzyme A] + H+, proton + Malonyl-acyl-carrier-protein → CoA + CO2, carbon dioxide + [FA0706] 4:0-acp [Acetoacetyl-(acyl-carrier-protein)]  (chloroplast)
   Genes: LOC4337178
   Evidence: PMID 20547590